One subsystem of Path2Models BMID000000140288, a genome-scale metabolic model of Mesorhizobium sp. (strain BNC1): 6 reactions and 13 genes.
The model assigns no subsystems; reactions are grouped by the KEGG pathway of their KEGG reaction, so a group may be only a fragment of its pathway. Arrows are two-way because the pipeline did not curate directions.

1. Chloroacetic acid halidohydrolase, EC 3.8.1.10, 3.8.1.2, 3.8.1.3, 3.8.1.9
   H(+) + glycolate + Cl(-) <=> chloroacetate + H2O  (intracellular)
   Genes: Meso_0764 or Meso_0860 or MetaCyc_GI09_869_MONOMER

2. Chloroacetaldehyde:NAD+ oxidoreductase, EC 1.2.1.-, 1.2.1.3
   2 H(+) + NADH(2-) + chloroacetate <=> chloroacetaldehyde + H2O + NAD(+)  (intracellular)
   Genes: Meso_0313 or Meso_1958 or Meso_2524 or Meso_3627 or Meso_3974 or Meso_4607

3. trans-3-Chloro-2-propene-1-ol:NAD+ oxidoreductase, EC 1.1.1.1
   H(+) + NADH(2-) + trans-3-Chloroallyl aldehyde <=> 3-chloroprop-2-en-1-ol + NAD(+)  (intracellular)
   Genes: Meso_1317 or Meso_1868 or Meso_2263 or Meso_2671

4. cis-3-chloro-2-propene-1-ol:NAD+ oxidoreductase, EC 1.1.1.1
   H(+) + NADH(2-) + cis-3-Chloroallyl aldehyde <=> cis-3-chloroprop-2-en-1-ol + NAD(+)  (intracellular)
   Genes: Meso_1317 or Meso_1868 or Meso_2263 or Meso_2671

5. R05237, EC 1.2.1.3
   H2O + trans-3-Chloroallyl aldehyde <=> 2 H(+) + 3-chloroacrylate  (intracellular)
   Genes: Meso_0313 or Meso_1958 or Meso_2524 or Meso_3627 or Meso_3974 or Meso_4607

6. R05238, EC 1.2.1.3
   H2O + cis-3-Chloroallyl aldehyde <=> 2 H(+) + cis-3-Chloroacrylic acid  (intracellular)
   Genes: Meso_0313 or Meso_1958 or Meso_2524 or Meso_3627 or Meso_3974 or Meso_4607

Genes: Meso_0764, Meso_0860, MetaCyc_GI09_869_MONOMER, Meso_1317, Meso_1868, Meso_2263, Meso_2671, Meso_0313, Meso_1958, Meso_2524, Meso_3627, Meso_3974, Meso_4607

Subsystem: Chloroalkane and chloroalkene degradation